Others in Salmonella enterica subsp enterica serovar Agona str 11 A 05
Subsystem of AGORA2 Salmonella enterica subsp enterica serovar Agona str 11 A 05, a genome-scale metabolic model of Salmonella enterica subsp enterica serovar Agona str 11 A 05, version 2.01. It holds 7 reactions and 10 genes.

reaction | equation | compartment | EC | gene rule | PMID
CRNCDH: Carnityl-CoA dehydratse | L-Carnitinyl-CoA <-> crotonobetainyl-CoA + H2O | cytosol | 4.2.1.149 | WP_000004376.1 or SA11_RS11120 | -
DHBS: 2,3-dihydroxybenzoate adenylate synthase | 2,3-Dihydroxybenzoate + ATP + H+ -> (2,3-Dihydroxybenzoyl)adenylate + Diphosphate | cytosol | 2.7.7.58 | SA11_RS10670 | -
PARGIH: Protein arginine iminohydrolase | L-Arginyl-Protein + H2O + H+ <-> Ammonium + Protein L-citrulline | cytosol | - | SA11_RS10325 | -
PRODTHLOX: NADPH protein-disulfide oxidoreductase | NADP+ + Protein dithiol <-> H+ + NADPH + Protein disulfide | cytosol | - | SA11_RS13120 | -
TCBO: Tricarballylate oxidase | Ubiquinone-8 + Tricarballylate -> cis-Aconitate + Ubiquinol-8 | cytosol | - | SA11_RS09750 and SA11_RS09745 | -
TPRDPCOAS: triphosphoribosyl-dephospho-CoA synthase | ATP + Dephospho-CoA + H+ <-> Adenine + 2-(5-triphosphoribosyl)-3-dephospho-CoA | cytosol | - | WP_000706208.1 or SA11_RS15700 | -
TRDOXOX: Peptide-methionine thioredoxin-disulfide S-oxidoreductase | H2O + Peptide-L-methionine + Oxidized thioredoxin <-> Peptide-L-methionine (R)-S-oxide + Reduced thioredoxin | cytosol | - | SA11_RS16975 | -